Drug metabolism - cytochrome P450 in Latilactobacillus curvatus CRL 705
Subsystem of Lactobacillus curvatus CRL 705 (Tjmoutinho/Lactobacillus), a genome-scale metabolic model of Latilactobacillus curvatus CRL 705. It holds 3 reactions and 4 genes.
The model file names no subsystems; reactions are grouped by the subsystem or pathway that their identifiers have in BiGG, VMH, KEGG or MetaCyc, so a group may be only a fragment of its pathway.

- NAD + 4-Hydroxy-5-phenyltetrahydro-1,3-oxazin-2-one ⇌ NADH + H+ + 5-Phenyl-1,3-oxazinane-2,4-dione in the cytosol. 4-hydroxy-5-phenyltetrahydro-1,3-oxazin-2-one:NAD+ oxidoreductase (EC 1.1.1.1), encoded by 1074451_._3_._peg_._1363 or 1074451_._3_._peg_._26 or 1074451_._3_._peg_._543 or 1074451_._3_._peg_._544.
- NADH + H+ + Aldophosphamide ⇌ NAD + Alcophosphamide in the cytosol. alcophosphamide:NAD+ oxidoreductase (EC 1.1.1.1), encoded by 1074451_._3_._peg_._1363 or 1074451_._3_._peg_._26 or 1074451_._3_._peg_._543 or 1074451_._3_._peg_._544.
- NAD + 2-Phenyl-1,3-propanediol monocarbamate ⇌ NADH + H+ + 3-Carbamoyl-2-phenylpropionaldehyde in the cytosol. 2-phenyl-1,3-propanediol monocarbamate:NAD+ oxidoreductase (EC 1.1.1.1), encoded by 1074451_._3_._peg_._1363 or 1074451_._3_._peg_._26 or 1074451_._3_._peg_._543 or 1074451_._3_._peg_._544.